# De Novo Triacylglycerol Biosynthesis TG(i-22:0/i-12:0/i-15:0) (SMP0107919, PW108960)

Organism: Rattus norvegicus
Category: Metabolic

## Description
A triglyceride (TG, triacylglycerol, TAG, or triacylglyceride) is an ester derived from glycerol and three fatty acids. Triglycerides are the main constituents of body fat in humans and other animals, as well as vegetable fat. They are also present in the blood to enable the bidirectional transference of adipose fat and blood glucose from the liver, and are a major component of human skin oils (Wikipedia). De novo biosynthesis of triglycerides is also known as the phosphatidic acid pathway, and it is mainly associated with the liver and adipose tissue. All membrane-localized enzymes are coloured dark green in the image. First, dihydroxyacetone phosphate (or glycerone phosphate) from glycolysis is used by the cytosolic enzyme glycerol-3-phosphate dehydrogenase [NAD(+)] to synthesize sn-glycerol 3-phosphate. Second, the mitochondrial outer membrane enzyme glycerol-3-phosphate acyltransferase esterifies an acyl-group to the sn-1 position of sn-glycerol 3-phosphate to form 1-acyl-sn-glycerol 3-phosphate (lysophosphatidic acid or LPA). The next three steps are localized to the endoplasmic reticulum membrane. The enzyme 1-acyl-sn-glycerol-3-phosphate acyltransferase converts LPA into phosphatidic acid (1,2-diacyl-sn-glycerol 3-phosphate) by esterifying an acyl-group to the sn-2 position of the glycerol backbone. Next, magnesium-dependent phosphatidate phosphatase catalyzes the conversion of phosphatidic acid into diacylglycerol. Last, the enzyme diacylglycerol O-acyltransferase synthesizes triacylglycerol from diacylglycerol and a fatty acyl-CoA.

## Reactions
1. NADH + Dihydroxyacetone phosphate + Hydrogen Ion => NAD + Glycerol 3-phosphate; enzyme: Glycerol-3-phosphate dehydrogenase [NAD(+)], cytoplasmic (Gpd1l)
2. Isodocosanoyl-CoA + Glycerol 3-phosphate => Coenzyme A + LPA(i-22:0/0:0); enzyme: Glycerol-3-phosphate acyltransferase 2, mitochondrial (Gpat2)
3. Transport: LPA(i-22:0/0:0) [Mitochondrial Outer Membrane] => LPA(i-22:0/0:0) [Endoplasmic Reticulum Membrane]
4. LPA(i-22:0/0:0) + Isododecanoyl-CoA => Coenzyme A + PA(i-22:0/i-12:0); enzyme: 1-acylglycerol-3-phosphate O-acyltransferase 1
5. Water + PA(i-22:0/i-12:0) => DG(i-22:0/i-12:0/0:0) + Phosphate; enzyme: Lipin 2
6. Isopentadecanoyl-CoA + DG(i-22:0/i-12:0/0:0) => Coenzyme A + TG(i-22:0/i-12:0/i-15:0); enzyme: Diacylglycerol O-acyltransferase (Dgat1)

## Linked pathways
Glycolysis via Dihydroxyacetone phosphate

## Proteins
Glycerol-3-phosphate dehydrogenase [NAD(+)] (Gpd1l, D3ZAP9); Glycerol-3-phosphate acyltransferase 2, mitochondrial (Gpat2, D3ZI76); 1-acylglycerol-3-phosphate O-acyltransferase 1; Lipin 2; Diacylglycerol O-acyltransferase 1 (Dgat1, Q9ERM3)

## Metabolites
Coenzyme A; DG(i-22:0/i-12:0/0:0); Dihydroxyacetone phosphate; Glycerol 3-phosphate; Hydrogen Ion; Isodocosanoyl-CoA; Isododecanoyl-CoA; Isopentadecanoyl-CoA; LPA(i-22:0/0:0); NAD; NADH; PA(i-22:0/i-12:0); Phosphate; TG(i-22:0/i-12:0/i-15:0); Water